Pseudoalteromonas haloplanktis TAC125 (ModelSEED/ProjectNotebooks): beta-Alanine metabolism
Organism: Pseudoalteromonas translucida TAC125
3 reactions and 3 genes.
The model file names no subsystems; reactions are grouped by the subsystem or pathway that their identifiers have in BiGG, VMH, KEGG or MetaCyc, so a group may be only a fragment of its pathway.

1. 3-Oxopropanoate:NAD+ oxidoreductase (decarboxylating, (rxn00501), EC 1.2.1.18, 1.2.1.27
   3-Oxopropanoate + NAD + CoA <-> Acetyl-CoA + CO2 + NADH  (cytosol)
   Genes: peg_1043

2. L-Aspartate 1-carboxy-lyase (rxn00346), EC 4.1.1.11, 4.1.1.15
   H+ + L-Aspartate -> beta-Alanine + CO2  (cytosol)
   Genes: GAP

3. (R)-Pantoate:beta-alanine ligase (AMP-forming) (rxn01791), EC 6.3.2.1
   beta-Alanine + ATP + Pantoate -> AMP + PAN + PPi  (cytosol)
   Genes: peg_573

Genes: peg_1043, GAP, peg_573